SRR9220358.asm1 (Gibbons-Lab/2021_microbiome_course_data): Cofactor and Prosthetic Group Biosynthesis
Organism: an organism or community that the file does not name
165 reactions and 186 genes.
The model file names no subsystems; reactions are grouped by the subsystem or pathway that their identifiers have in BiGG, VMH, KEGG or MetaCyc, so a group may be only a fragment of its pathway.

- 4-aminobenzoyl-glutamate + H2O <-> 4-Aminobenzoate + L-Glutamate in the cytosol. P-aminobenzoyl-glutamate hydrolase, encoded by k141_52_110.
- 4-Aminobenzoate + 6-hydroxymethyl-dihydropterin pyrophosphate -> Dihydropteroate + Diphosphate in the cytosol. Dihydropteroate synthase (EC 2.5.1.15), encoded by k141_94_175.
- ATP + Dihydropteroate + L-Glutamate -> ADP + 7,8-Dihydrofolate + H+ + Phosphate in the cytosol. Dihydrofolate synthase (EC 6.3.2.12, 6.3.2.17), encoded by k141_53_80.
- 7,8-Dihydrofolate + H+ + NADPH <-> NADP+ + 5,6,7,8-Tetrahydrofolate in the cytosol. Dihydrofolate reductase (EC 1.5.1.3), encoded by k141_53_177 or k141_62_68 or k141_68_123 or k141_79_66 or k141_94_175.
- ATP + L-Cysteine + L-Glutamate -> ADP + Gamma-L-Glutamyl-L-cysteine + H+ + Phosphate in the cytosol. Gamma-glutamylcysteine synthetase (EC 6.3.2.2), encoded by k141_68_285.
- ATP + Gamma-L-Glutamyl-L-cysteine + Glycine -> ADP + Reduced glutathione + H+ + Phosphate in the cytosol. Glutathione synthetase (EC 6.3.2.3), encoded by k141_68_22.
- Formaldehyde + Reduced glutathione <-> Hydroxymethylglutathione in the cytosol. Formaldehyde glutathione ligase (spontaneous) (EC 4.4.1.22), spontaneous (no gene).
- Hydroxymethylglutathione + NAD+ <-> S-Formylglutathione + H+ + NADH in the cytosol. Formaldehyde dehydrogenase (EC 1.1.1.284), encoded by k141_69_136.
- S-Formylglutathione + H2O -> Formate + Reduced glutathione + H+ in the cytosol. S-Formylglutathione hydralase (EC 3.1.2.12), encoded by k141_64_79 or k141_69_137.
- Oxidized glutathione + H+ + NADPH <-> 2 Reduced glutathione + NADP+ in the cytosol. Glutathione oxidoreductase (EC 1.8.1.7), encoded by k141_20_26 or k141_28_71 or k141_52_109 or (k141_20_26 and k141_79_114).
- ATP + L-Glutamate + TRNA (Glu) -> AMP + L-Glutamyl-tRNA(Glu) + Diphosphate in the cytosol. Glutamyl-tRNA synthetase (EC 6.1.1.17, 6.1.1.24), encoded by k141_36_153 or k141_53_155.
- L-Glutamyl-tRNA(Glu) + H+ + NADPH -> L-Glutamate 1-semialdehyde + NADP+ + TRNA (Glu) in the cytosol. Glutamyl-tRNA reductase (EC 1.2.1.70), encoded by k141_76_288.
- L-Glutamate 1-semialdehyde <-> 5-Amino-4-oxopentanoate in the cytosol. Glutamate-1-semialdehyde aminotransferase (EC 5.4.3.8), encoded by k141_119_48.
- 2 5-Amino-4-oxopentanoate -> 2 H2O + H+ + Porphobilinogen in the cytosol. Porphobilinogen synthase (EC 4.2.1.24), encoded by k141_69_130.
- H2O + 4 Porphobilinogen -> Hydroxymethylbilane + 4 Ammonium in the cytosol. Hydroxymethylbilane synthase (EC 2.5.1.61, 4.3.1.8), encoded by k141_122_36.
- Hydroxymethylbilane -> H2O + Uroporphyrinogen III in the cytosol. Uroporphyrinogen-III synthase (EC 4.2.1.75), encoded by k141_122_35 or k141_20_153.
- 2 S-Adenosyl-L-methionine + Uroporphyrinogen III -> 2 S-Adenosyl-L-homocysteine + Dihydrosirohydrochlorin + H+ in the cytosol. Uroporphyrinogen methyltransferase (EC 2.1.1.107), encoded by k141_122_34 or k141_20_153.
- Dihydrosirohydrochlorin + NAD+ -> H+ + NADH + Sirohydrochlorin in the cytosol. Sirohydrochlorin dehydrogenase (NAD) (EC 1.3.1.76), encoded by k141_20_153.
- Fe2+ + Sirohydrochlorin -> 3 H+ + Siroheme in the cytosol. Sirohydrochlorin ferrochelatase (EC 4.99.1.4), encoded by k141_20_153.
- 4 H+ + Uroporphyrinogen III -> 4 CO2 + Coproporphyrinogen III in the cytosol. Uroporphyrinogen decarboxylase (uroporphyrinogen III) (EC 4.1.1.37), encoded by k141_129_10.
- Coproporphyrinogen III + 2 H+ + O2 -> 2 CO2 + 2 H2O + Protoporphyrinogen IX in the cytosol. Coproporphyrinogen oxidase (O2 required) (EC 1.3.3.3), encoded by k141_53_185 or k141_68_14 or (k141_52_12 and k141_68_14).
- 1.5 O2 + Protoporphyrinogen IX -> 3 H2O + Protoporphyrin in the cytosol. Protoporphyrinogen oxidase (aerobic) (EC 1.3.3.4), encoded by k141_122_99 or k141_76_286.
- Fe2+ + Protoporphyrin -> 2 H+ + Protoheme in the cytosol. Ferrochelatase (EC 4.99.1.1), encoded by k141_53_180 or k141_69_29 or k141_76_543.
- Farnesyl diphosphate + H2O + Protoheme -> Heme O C49H56FeN4O5 + Diphosphate in the cytosol. Heme O synthase (EC 2.5.1.-), encoded by k141_69_75.
- 3 Fumarate + Protoporphyrinogen IX -> Protoporphyrin + 3 Succinate in the cytosol. Protoporphyrinogen oxidase (anaerobic) (EC 1.3.3.4), encoded by k141_122_99.
- 2 S-Adenosyl-L-methionine + Coproporphyrinogen III -> 2 CO2 + 2 5'-Deoxyadenosine + 2 L-Methionine + Protoporphyrinogen IX in the cytosol. Oxygen Independent coproporphyrinogen-III oxidase (EC 1.3.98.3, 1.3.99.22), encoded by k141_52_12 or k141_68_14.
- 5'-Deoxyadenosine + H2O -> 5'-deoxyribose + Adenine in the cytosol. 5'-deoxyadenosine nuclosidase, encoded by k141_119_53.
- L-Glutamate 1-semialdehyde + H2O + NADP+ -> L-Glutamate + 2 H+ + NADPH in the cytosol. GSEALD, no gene assigned.
- L-Glutamate + 2-Oxo-3-hydroxy-4-phosphobutanoate <-> 2-Oxoglutarate + O-Phospho-4-hydroxy-L-threonine in the cytosol. O-Phospho-4-hydroxy-L-threonine:2-oxoglutarate aminotransferase (EC 2.6.1.52), encoded by k141_76_694.
- 2-Oxoglutarate + H+ + Thiamine diphosphate -> CO2 + Succinate semialdehyde-thiamin diphosphate anion in the cytosol. 2-oxoglutarate decarboxylase (EC 4.1.1.71), encoded by k141_53_33.
- Isochorismate + Succinate semialdehyde-thiamin diphosphate anion -> 2-Succinyl-6-hydroxy-2,4-cyclohexadiene-1-carboxylate + Pyruvate + Thiamine diphosphate in the cytosol. 2-succinyl-6-hydroxy-2,4-cyclohexadiene 1-carboxylate synthase, encoded by k141_53_33.
- 2-Succinyl-6-hydroxy-2,4-cyclohexadiene-1-carboxylate -> H2O + O-Succinylbenzoate in the cytosol. O-succinylbenzoate-CoA synthase (EC 4.2.1.113), encoded by k141_53_30.
- ATP + CoA + O-Succinylbenzoate -> AMP + Diphosphate + O-Succinylbenzoyl-CoA in the cytosol. O-succinylbenzoate-CoA ligase (EC 6.2.1.26), encoded by k141_53_29 or k141_62_79.
- H+ + O-Succinylbenzoyl-CoA -> 1,4-dihydroxy-2-napthoyl-CoA + H2O in the cytosol. 1,4-dihydroxy-2-napthoyl-CoA synthase, encoded by k141_53_31.
- 1,4-dihydroxy-2-napthoyl-CoA + H2O -> CoA + 1,4-Dihydroxy-2-naphthoate + H+ in the cytosol. 1,4-dihydroxy-2-napthoyl-CoA thioesterase, encoded by k141_36_206 or k141_79_145.
- 1,4-Dihydroxy-2-naphthoate + All-trans-Octaprenyl diphosphate -> 2-Demethylmenaquinone 8 + CO2 + H+ + Diphosphate in the cytosol. 1,4-dihydroxy-2-naphthoate octaprenyltransferase, encoded by k141_70_110.
- 2-Demethylmenaquinone 8 + S-Adenosyl-L-methionine -> S-Adenosyl-L-homocysteine + H+ + Menaquinone 8 in the cytosol. S-adenosylmethione:2-demethylmenaquinone methyltransferase, encoded by k141_122_84.
- L-Aspartate + Menaquinone 8 -> H+ + Iminoaspartate + Menaquinol 8 in the cytosol. L-aspartate oxidase, encoded by k141_53_302.
- Dihydroxyacetone phosphate + Iminoaspartate -> 2 H2O + Phosphate + Quinolinate in the cytosol. Quinolinate synthase (EC 2.5.1.72), encoded by k141_76_854.
- 2 H+ + 5-Phospho-alpha-D-ribose 1-diphosphate + Quinolinate -> CO2 + Nicotinate D-ribonucleotide + Diphosphate in the cytosol. Nicotinate-nucleotide diphosphorylase (carboxylating) (EC 2.4.2.19), encoded by k141_62_6.
- 1,4-Dihydroxy-2-naphthoate + H+ + All-trans-Octaprenyl diphosphate -> 2-Demethylmenaquinol 8 + CO2 + Diphosphate in the cytosol. 1,4-dihydroxy-2-naphthoate octaprenyltransferase (EC 2.5.1.74), encoded by k141_52_76 or k141_53_76.
- 2-Demethylmenaquinol 8 + S-Adenosyl-L-methionine -> S-Adenosyl-L-homocysteine + H+ + Menaquinol 8 in the cytosol. S-adenosylmethione:2-demthylmenaquinole methyltransferase (menaquinone 8) (EC 2.1.1.163), encoded by k141_122_84.
- O-Succinylbenzoyl-CoA -> CoA + 1,4-Dihydroxy-2-naphthoate in the cytosol. Naphthoate synthase (EC 4.1.3.36), encoded by k141_53_31 or k141_62_80.
- Glyceraldehyde 3-phosphate + H+ + Pyruvate -> CO2 + 1-deoxy-D-xylulose 5-phosphate in the cytosol. 1-deoxy-D-xylulose 5-phosphate synthase (EC 2.2.1.7), encoded by k141_69_83.
- 1-deoxy-D-xylulose 5-phosphate + H+ + NADPH -> 2-C-methyl-D-erythritol 4-phosphate + NADP+ in the cytosol. 1-deoxy-D-xylulose reductoisomerase (EC 1.1.1.267), encoded by k141_119_65.
- 2-C-methyl-D-erythritol 4-phosphate + CTP + H+ -> 4-(cytidine 5'-diphospho)-2-C-methyl-D-erythritol + Diphosphate in the cytosol. 2-C-methyl-D-erythritol 4-phosphate cytidylyltransferase (EC 2.7.7.60), encoded by k141_68_227 or k141_68_228.
- 4-(cytidine 5'-diphospho)-2-C-methyl-D-erythritol + ATP -> 2-phospho-4-(cytidine 5'-diphospho)-2-C-methyl-D-erythritol + ADP + H+ in the cytosol. 4-(cytidine 5'-diphospho)-2-C-methyl-D-erythritol kinase (EC 2.7.1.148), encoded by k141_76_290.
- 2-phospho-4-(cytidine 5'-diphospho)-2-C-methyl-D-erythritol -> 2-C-methyl-D-erythritol 2,4-cyclodiphosphate + CMP in the cytosol. 2-C-methyl-D-erythritol 2,4-cyclodiphosphate synthase (EC 4.6.1.12), encoded by k141_68_228.
- 2-C-methyl-D-erythritol 2,4-cyclodiphosphate + NADH -> 1-hydroxy-2-methyl-2-(E)-butenyl 4-diphosphate + H2O + NAD+ in the cytosol. 2C-methyl-D-erythritol 2,4 cyclodiphosphate dehydratase, encoded by k141_53_249.
- 1-hydroxy-2-methyl-2-(E)-butenyl 4-diphosphate + H+ + NADH -> Dimethylallyl diphosphate + H2O + NAD+ in the cytosol. 1-hydroxy-2-methyl-2-(E)-butenyl 4-diphosphate reductase (dmpp) (EC 1.17.1.2), encoded by k141_62_88 or k141_76_690.
- Dimethylallyl diphosphate + Isopentenyl diphosphate -> Geranyl diphosphate + Diphosphate in the cytosol. Dimethylallyltranstransferase (EC 2.5.1.1), encoded by k141_69_82 or k141_94_185.
- Geranyl diphosphate + Isopentenyl diphosphate -> Farnesyl diphosphate + Diphosphate in the cytosol. Geranyltranstransferase (EC 2.5.1.10), encoded by k141_119_66 or k141_69_82 or k141_94_185.
- Farnesyl diphosphate + 5 Isopentenyl diphosphate -> All-trans-Octaprenyl diphosphate + 5 Diphosphate in the cytosol. Octaprenyl pyrophosphate synthase (EC 2.5.1.90), encoded by k141_94_185.
- 4-Hydroxybenzoate + All-trans-Octaprenyl diphosphate -> 3-Octaprenyl-4-hydroxybenzoate + Diphosphate in the cytosol. Hydroxybenzoate octaprenyltransferase (EC 2.5.1.39), encoded by k141_70_110.
- 3-Octaprenyl-4-hydroxybenzoate + H+ -> 2-Octaprenylphenol + CO2 in the cytosol. Octaprenyl-hydroxybenzoate decarboxylase (EC 4.1.1.98), encoded by k141_122_92 or k141_53_76 or (k141_122_92 and k141_53_76).
- 2-Octaprenylphenol + 0.5 O2 -> 2-Octaprenyl-6-hydroxyphenol in the cytosol. 2-Octaprenylphenol hydroxylase, encoded by k141_122_86.
- 2-Octaprenylphenol + H+ + NADPH + O2 -> 2-Octaprenyl-6-hydroxyphenol + H2O + NADP+ in the cytosol. 2-Octaprenylphenol hydroxylase (NADPH), encoded by k141_68_63.
- Farnesyl diphosphate + 8 Isopentenyl diphosphate + H+ -> 8 Diphosphate + Undecaprenyl diphosphate in the cytosol. Undecaprenyl diphosphate synthase (EC 2.5.1.31), encoded by k141_119_66 or (k141_119_66 and k141_94_185).
- Isopentenyl diphosphate <-> Dimethylallyl diphosphate in the cytosol. Isopentenyl-diphosphate D-isomerase (EC 5.3.3.2), encoded by k141_28_66 or k141_68_79.
- 1-hydroxy-2-methyl-2-(E)-butenyl 4-diphosphate + H+ + NADH -> H2O + Isopentenyl diphosphate + NAD+ in the cytosol. 1-hydroxy-2-methyl-2-(E)-butenyl 4-diphosphate reductase (ipdp) (EC 1.17.1.2), encoded by k141_62_88 or k141_76_690.
- 1-deoxy-D-xylulose 5-phosphate + NAD+ + O-Phospho-4-hydroxy-L-threonine -> CO2 + 2 H2O + H+ + NADH + Pyridoxine 5'-phosphate + Phosphate in the cytosol. Pyridoxine 5'-phosphate synthase, encoded by k141_36_151 or (k141_36_151 and k141_53_292) or (k141_53_292 and k141_62_62).
- O2 + Pyridoxine 5'-phosphate -> Hydrogen peroxide + Pyridoxal 5'-phosphate in the cytosol. Pyridoxine 5'-phosphate oxidase (EC 1.4.3.5), encoded by k141_79_99.
- D-Alanine + Pyridoxal 5'-phosphate -> Pyridoxamine 5'-phosphate + Pyruvate in the cytosol. D-alanine transaminase, encoded by k141_53_279 or k141_76_735 or (k141_53_279 and k141_76_735).
- H2O + O2 + Pyridoxamine 5'-phosphate -> Hydrogen peroxide + Ammonium + Pyridoxal 5'-phosphate in the cytosol. Pyridoxamine 5'-phosphate oxidase (EC 1.4.3.5), encoded by k141_79_99.
- L-Alanine + Pyridoxal 5'-phosphate -> Pyridoxamine 5'-phosphate + Pyruvate in the cytosol. Alanine transaminase, encoded by k141_53_279 or k141_76_735 or (k141_53_279 and k141_76_735).
- H2O + Pyridoxal 5'-phosphate -> Phosphate + Pyridoxal in the cytosol. Pyridoxal 5-phosphate phosphatase (EC 3.1.3.74), encoded by k141_122_58 or k141_36_139 or k141_69_57 or k141_76_838.
- ATP + Pyridoxal -> ADP + H+ + Pyridoxal 5'-phosphate in the cytosol. Pyridoxal kinase (EC 2.7.1.35), encoded by k141_53_170 or k141_79_97.
- H2O + Pyridoxine 5'-phosphate -> Phosphate + Pyridoxine in the cytosol. Pyridoxine 5-phosphate phosphatase (EC 3.1.3.74), encoded by k141_76_838.
- ATP + Pyridoxine -> ADP + H+ + Pyridoxine 5'-phosphate in the cytosol. Pyridoxine kinase (EC 2.7.1.35), encoded by k141_53_170 or k141_79_97.
- ATP + L-Cysteine + 1-deoxy-D-xylulose 5-phosphate + L-Tyrosine -> 4-Hydroxy-benzyl alcohol + 4-Methyl-5-(2-phosphoethyl)-thiazole + L-Alanine + AMP + CO2 + H2O + H+ + Diphosphate in the cytosol. Thiazole phosphate synthesis, encoded by k141_129_17 or k141_53_264 or k141_69_86 or k141_76_779 or k141_79_139 or (k141_129_15 and k141_69_80) or (k141_53_264 and k141_76_779) or (k141_76_779 and k141_79_139) or (k141_129_17 and k141_53_264 and k141_69_80) or (k141_129_15 and k141_129_17 and k141_129_18 and k141_53_264 and k141_69_80) or (k141_129_15 and k141_129_17 and k141_129_18 and k141_69_79 and k141_69_80) or (k141_129_15 and k141_129_16 and k141_129_17 and k141_129_18 and k141_53_264 and k141_69_80).
- 2-Methyl-4-amino-5-hydroxymethylpyrimidine diphosphate + 4-Methyl-5-(2-phosphoethyl)-thiazole + H+ -> Diphosphate + Thiamin monophosphate in the cytosol. Thiamine-phosphate diphosphorylase (EC 2.5.1.3), encoded by k141_129_14 or k141_64_130.
- ATP + Thiamin monophosphate -> ADP + Thiamine diphosphate in the cytosol. Thiamine-phosphate kinase (EC 2.7.4.16), encoded by k141_69_80 or k141_69_86.
- H2O + Thiamine diphosphate -> H+ + Phosphate + Thiamin monophosphate in the cytosol. Thiamin pyrophosphatase (EC 3.6.1.-, 3.6.1.15), encoded by k141_68_15 or k141_76_436.
- L-Alanine + H+ + Pimeloyl-CoA <-> 8-Amino-7-oxononanoate + CO2 + CoA in the cytosol. 8-amino-7-oxononanoate synthase (EC 2.3.1.47), encoded by k141_28_78 or k141_65_46 or k141_76_828.
- 8-Amino-7-oxononanoate + S-Adenosyl-L-methionine <-> S-Adenosyl-4-methylthio-2-oxobutanoate + 7,8-Diaminononanoate in the cytosol. Adenosylmethionine-8-amino-7-oxononanoate transaminase (EC 2.6.1.62), encoded by k141_76_830.
- ATP + CO2 + 7,8-Diaminononanoate -> ADP + Dethiobiotin + 3 H+ + Phosphate in the cytosol. Dethiobiotin synthase (EC 6.3.3.3), encoded by k141_76_826 or k141_79_53.
- L-Cysteine + Dethiobiotin <-> L-Alanine + Biotin + 2 H+ in the cytosol. Biotin synthase (ala-L producing), encoded by k141_76_829.
- Dethiobiotin + 2 Sulfur <-> Biotin + Hydrogen sulfide in the cytosol. Biotin synthase (EC 2.8.1.6), encoded by k141_76_829.
- S-Adenosyl-L-methionine + Dethiobiotin + Sulfur -> Biotin + 5'-Deoxyadenosine + H+ + L-Methionine in the cytosol. Biotin synthase (EC 2.8.1.6), encoded by k141_76_829.
- 2 S-Adenosyl-L-methionine + Dethiobiotin + Sulfur -> Biotin + 2 5'-Deoxyadenosine + 2 L-Methionine in the cytosol. DTBTST, encoded by k141_76_829.
- 2-Oxoglutarate + H+ + Isochorismate -> 2-succinyl-5-enolpyruvyl-6-hydroxy-3-cyclohexene-1-carboxylate + CO2 in the cytosol. 2-succinyl-5-enolpyruvyl-6-hydroxy-3-cyclohexene-1-carboxylate synthase (EC 2.2.1.9), encoded by k141_53_33.
- 2-succinyl-5-enolpyruvyl-6-hydroxy-3-cyclohexene-1-carboxylate -> 2-Succinyl-6-hydroxy-2,4-cyclohexadiene-1-carboxylate + Pyruvate in the cytosol. 2-succinyl-6-hydroxy-2,4-cyclohexadiene 1-carboxylate synthase (EC 4.2.99.20), encoded by k141_53_32 or k141_53_33.
- H2O + O-Phospho-4-hydroxy-L-threonine -> 4-Hydroxy-L-threonine + Phosphate in the cytosol. 4-Hydroxy-L-threonine synthase (EC 4.2.3.1), encoded by k141_62_112.
- 4-Hydroxy-L-threonine + ATP -> ADP + H+ + O-Phospho-4-hydroxy-L-threonine in the cytosol. 4-Hydroxy-L-threonine kinase (EC 2.7.1), encoded by k141_62_113.
- Chorismate + L-Glutamine -> 4-amino-4-deoxychorismate + L-Glutamate in the cytosol. 4-amino-4-deoxychorismate synthase (EC 2.6.1.85), encoded by k141_20_161 or k141_79_307 or (k141_20_161 and k141_79_307).
- 4-amino-4-deoxychorismate -> 4-Aminobenzoate + H+ + Pyruvate in the cytosol. 4-aminobenzoate synthase (EC 4.1.3.38), encoded by k141_20_161 or k141_70_111 or k141_76_473 or k141_76_474 or k141_79_307.
- Adenosyl cobinamide + ATP -> Adenosyl cobinamide phosphate + ADP + H+ in the cytosol. Adenosyl cobinamide kinase (EC 2.7.1.156), encoded by k141_131_29 or k141_76_464.
- 5-amino-1-(5-phospho-D-ribosyl)imidazole + H2O + NAD+ -> 4-Amino-2-methyl-5-phosphomethylpyrimidine + 2 Formate + 3 H+ + NADH in the cytosol. 4-amino-2-methyl-5-phosphomethylpyrimidine synthetase, encoded by k141_129_13.
- 4-Amino-2-methyl-5-phosphomethylpyrimidine + ATP -> 2-Methyl-4-amino-5-hydroxymethylpyrimidine diphosphate + ADP in the cytosol. Phosphomethylpyrimidine kinase (EC 2.7.4.7), encoded by k141_64_130.
- 2-Methyl-4-amino-5-hydroxymethylpyrimidine diphosphate + H2O -> 4-Amino-2-methyl-5-phosphomethylpyrimidine + H+ + Phosphate in the cytosol. 2-Methyl-4-amino-5-hydroxymethylpyrimidine diphosphatase, encoded by k141_69_57 or k141_76_436.
- L-Aspartate + H+ -> Beta-Alanine + CO2 in the cytosol. Aspartate 1-decarboxylase (EC 4.1.1.11, 4.1.1.15), encoded by k141_119_20 or k141_25_1.
- Beta-Alanine + ATP + (R)-Pantoate -> AMP + H+ + (R)-Pantothenate + Diphosphate in the cytosol. Pantothenate synthase (EC 6.3.2.1), encoded by k141_119_23.
- ATP + (R)-Pantothenate -> D-4'-Phosphopantothenate + ADP + H+ in the cytosol. Pantothenate kinase (EC 2.7.1.33), encoded by k141_116_2.
- D-4'-Phosphopantothenate + CTP + L-Cysteine -> N-((R)-4-Phosphopantothenoyl)-L-cysteine + CMP + H+ + Diphosphate in the cytosol. Phosphopantothenate-cysteine ligase (EC 6.3.2.5), encoded by k141_28_99.
- N-((R)-4-Phosphopantothenoyl)-L-cysteine + H+ -> CO2 + Pantetheine 4'-phosphate in the cytosol. Phosphopantothenoylcysteine decarboxylase (EC 4.1.1.36), encoded by k141_28_99.
- ATP + H+ + Pantetheine 4'-phosphate -> Dephospho-CoA + Diphosphate in the cytosol. Pantetheine-phosphate adenylyltransferase (EC 2.7.7.3), encoded by k141_28_94.
- ATP + Dephospho-CoA -> ADP + CoA + H+ in the cytosol. Dephospho-CoA kinase (EC 2.7.1.24), encoded by k141_62_11.
- L-Aspartate + Ubiquinone-8 -> H+ + Iminoaspartate + Ubiquinol-8 in the cytosol. L-aspartate oxidase, encoded by k141_53_302.
- L-Aspartate + Fumarate -> H+ + Iminoaspartate + Succinate in the cytosol. L-aspartate oxidase (EC 1.5.99), encoded by k141_53_302.
- L-Aspartate + O2 -> Hydrogen peroxide + H+ + Iminoaspartate in the cytosol. L-aspartate oxidase (EC 1.4.3.16), encoded by k141_53_302.
- ATP + CoA + Pimelate -> AMP + Pimeloyl-CoA + Diphosphate in the cytosol. 6-carboxyhexanoate-CoA ligase (EC 6.2.1.14), no gene assigned.
- Chorismate -> 4-Hydroxybenzoate + Pyruvate in the cytosol. Chorismate pyruvate lyase (EC 4.1.3.40), encoded by k141_70_111 or k141_76_474.
- ATP + Cob-I-yrinate-a-c-diamide + H+ <-> Adenosyl-cobyrinate-a-c-diamide + Inorganic triphosphate in the cytosol. Cob I yrinate a c diamide adenosyltransferase 1, encoded by k141_76_150.
- ATP + Cob-I-yrinate-a-c-diamide + H2O -> Adenosyl-cobyrinate-a-c-diamide + Phosphate + Diphosphate in the cytosol. Cob I yrinate a c diamide adenosyltransferase 2, encoded by k141_53_199.
- D-Ribulose 5-phosphate -> 3,4-dihydroxy-2-butanone 4-phosphate + Formate in the cytosol. 3,4-Dihydroxy-2-butanone-4-phosphate synthase (EC 4.1.99.12), encoded by k141_76_141 or k141_94_58.
- 4-(1-D-Ribitylamino)-5-aminouracil + 3,4-dihydroxy-2-butanone 4-phosphate -> 6,7-Dimethyl-8-(1-D-ribityl)lumazine + 2 H2O + Phosphate in the cytosol. Riboflavin synthase (EC 2.5.1.78, 2.5.1.9), encoded by k141_69_88 or k141_79_123 or (k141_69_88 and k141_79_123).
- 2 6,7-Dimethyl-8-(1-D-ribityl)lumazine -> 4-(1-D-Ribitylamino)-5-aminouracil + Riboflavin C17H20N4O6 in the cytosol. Riboflavin synthase (EC 2.5.1.9), encoded by k141_69_88 or k141_79_123 or (k141_69_88 and k141_79_123).
- H+ + NADPH + Riboflavin C17H20N4O6 -> NADP+ + Reduced riboflavin in the cytosol. Flavin reductase (EC 1.5.1.30, 1.5.1.41), encoded by k141_122_93 or (k141_68_216 and k141_68_217).
- H+ + NADH + Riboflavin C17H20N4O6 -> NAD+ + Reduced riboflavin in the cytosol. Flavin reductase (NAD) (EC 1.5.1.36, 1.5.1.41), encoded by k141_122_93 or k141_69_195.
- ATP + Riboflavin C17H20N4O6 -> ADP + FMN C17H19N4O9P + H+ in the cytosol. Riboflavin kinase (EC 2.7.1.26), encoded by k141_62_92.
- ATP + FMN C17H19N4O9P + H+ -> FAD + Diphosphate in the cytosol. FMN adenylyltransferase (EC 2.7.7.2), encoded by k141_62_92.
- FMN C17H19N4O9P + H+ + NADH -> Reduced FMN + NAD+ in the cytosol. FMN reductase (EC 1.5.1.-, 1.5.1.36, 1.5.1.39, 1.5.1.41, 1.5.1.42), encoded by k141_122_93 or k141_52_70 or k141_69_195 or k141_76_607.
- FMN C17H19N4O9P + H+ + NADPH -> Reduced FMN + NADP+ in the cytosol. FMN reductase (EC 1.5.1.-, 1.5.1.38, 1.5.1.39), encoded by k141_122_93 or k141_76_607 or (k141_68_216 and k141_68_217).
- 2,3-dihydroxybenzoylserine + H2O -> 2,3-Dihydroxybenzoate + L-Serine in the cytosol. 2 3 dihydroxybenzoylserine hydrolase, no gene assigned.
- 2,3-Dihydro-2,3-dihydroxybenzoate + NAD+ <-> 2,3-Dihydroxybenzoate + H+ + NADH in the cytosol. 2,3-dihydro-2,3-dihydroxybenzoate dehydrogenase (EC 1.3.1.28), encoded by k141_36_73 or k141_76_477.
- 2,3-Dihydroxybenzoate + ATP + H+ -> (2,3-Dihydroxybenzoyl)adenylate + Diphosphate in the cytosol. 2,3-dihydroxybenzoate adenylate synthase (EC 2.7.7.58), encoded by k141_36_71.
- 3 (2,3-Dihydroxybenzoyl)adenylate + 3 L-seryl-AMP -> 6 AMP + Enterochelin + 10 H+ in the cytosol. Enterochelin synthase, encoded by k141_36_59.
- ATP + H+ + L-Serine <-> Diphosphate + L-seryl-AMP in the cytosol. (L-seryl)adenylate synthase, encoded by k141_36_63.
- Dihydromonapterin + H+ + NADPH -> NADP+ + Tetrahydromonapterin in the cytosol. Dihydromonapterin reductase, encoded by k141_79_66.
- ATP + 1-deoxy-D-xylulose -> ADP + 1-deoxy-D-xylulose 5-phosphate + H+ in the cytosol. 1-Deoxy-D-xylulose kinase (EC 2.7.1), encoded by k141_28_25.
- D-Erythrose 4-phosphate + H2O + NAD+ <-> 4-Phospho-D-erythronate + 2 H+ + NADH in the cytosol. Erythrose 4-phosphate dehydrogenase (EC 1.2.1.72), encoded by k141_68_46 or k141_79_280.
- 4-Phospho-D-erythronate + NAD+ <-> H+ + NADH + 2-Oxo-3-hydroxy-4-phosphobutanoate in the cytosol. Erythronate 4-phosphate (4per) dehydrogenase (EC 1.1.1.290), encoded by k141_53_85 or k141_68_57.
- FAD + H+ + NADH -> FADH2 + NAD+ in the cytosol. FAD reductase (EC 1.5.1.36, 1.5.1.37, 1.5.1.45), encoded by k141_122_93.
- FAD + H+ + NADPH -> FADH2 + NADP+ in the cytosol. FAD reductase (EC 1.5.1.30, 1.5.1.45), encoded by k141_68_216 and k141_68_217.
- ATP + GDP -> AMP + H+ + Guanosine 3',5'-bis(diphosphate) in the cytosol. GDP diphosphokinase (EC 2.7.6.5), encoded by k141_28_109 or k141_68_192.
- H2O + Guanosine 3',5'-bis(diphosphate) -> GDP + Diphosphate in the cytosol. Guanosine-3',5'-bis(diphosphate) 3'-diphosphatase (EC 3.1.7.2), encoded by k141_28_109 or k141_68_194.
- Reduced glutathione + H2O -> Cys Gly + L-Glutamate in the periplasm. Glutathione hydralase (periplasmic) (EC 3.4.19.13), encoded by k141_20_83.
- GTP + H2O -> 2-Amino-4-hydroxy-6-(erythro-1,2,3-trihydroxypropyl)dihydropteridine triphosphate + Formate + H+ in the cytosol. GTP cyclohydrolase I (EC 3.5.4.16), encoded by k141_119_32 or k141_64_80.
- 2-Amino-4-hydroxy-6-(erythro-1,2,3-trihydroxypropyl)dihydropteridine triphosphate + H2O -> Dihydroneopterin monophosphate + H+ + Diphosphate in the cytosol. Dihydroneopterin triphosphate pyrophosphatase (EC 3.6.1.67), encoded by k141_122_53 or k141_55_7 or k141_62_14 or k141_68_120 or k141_69_17 or k141_79_260.
- Dihydroneopterin monophosphate + H2O -> Dihydroneopterin + Phosphate in the cytosol. Dihydroneopterin monophosphate dephosphorylase (EC 3.6.1.-), encoded by k141_122_53 or k141_55_7 or k141_68_120 or k141_69_119 or k141_69_17.
- Dihydroneopterin <-> 6-hydroxymethyl dihydropterin + Glycolaldehyde in the cytosol. Dihydroneopterin aldolase reversible (EC 4.1.2.25), encoded by k141_52_94 or k141_94_69.
- 6-hydroxymethyl dihydropterin + ATP -> 6-hydroxymethyl-dihydropterin pyrophosphate + AMP + H+ in the cytosol. 6-hydroxymethyl-dihydropterin pyrophosphokinase (EC 2.7.6.3), encoded by k141_119_32 or k141_94_175.
- GTP + 3 H2O -> 2,5-Diamino-6-(ribosylamino)-4-(3H)-pyrimidinone 5'-phosphate + Formate + 2 H+ + Diphosphate in the cytosol. GTP cyclohydrolase II (25drapp) (EC 3.5.4.25), encoded by k141_76_141 or k141_94_58.
- 2,5-Diamino-6-(ribosylamino)-4-(3H)-pyrimidinone 5'-phosphate + H2O + H+ -> 5-Amino-6-(5'-phosphoribosylamino)uracil + Ammonium in the cytosol. Diaminohydroxyphosphoribosylaminopryrimidine deaminase (25drapp) (EC 3.5.4.26), encoded by k141_69_89.
- 5-Amino-6-(5'-phosphoribosylamino)uracil + H+ + NADPH -> 5-Amino-6-(5'-phosphoribitylamino)uracil + NADP+ in the cytosol. 5-amino-6-(5-phosphoribosylamino)uracil reductase (EC 1.1.1.193), encoded by k141_69_89.
- 5-Amino-6-(5'-phosphoribitylamino)uracil + H2O -> 4-(1-D-Ribitylamino)-5-aminouracil + Phosphate in the cytosol. Pyrimidine phosphatase (EC 3.1.3.-, 3.1.3.104), encoded by k141_122_44 or k141_69_88 or k141_70_141 or k141_76_761.
- ATP + GTP -> AMP + Guanosine 3'-diphosphate 5'-triphosphate + H+ in the cytosol. GTP diphosphokinase (EC 2.7.6.5), encoded by k141_28_109 or k141_68_192.
- Guanosine 3'-diphosphate 5'-triphosphate + H2O -> GTP + Diphosphate in the cytosol. Guanosine 3'-diphosphate 5'-triphosphate 3'-diphosphatase (EC 3.1.7.2), encoded by k141_28_109 or k141_68_194.
- Guanosine 3'-diphosphate 5'-triphosphate + H2O -> H+ + Phosphate + Guanosine 3',5'-bis(diphosphate) in the cytosol. Guanosine-5'-triphosphate,3'-diphosphate diphosphatase (EC 3.6.1.11, 3.6.1.40), encoded by k141_122_13 or k141_53_232.
- 4-Methyl-5-(2-hydroxyethyl)-thiazole + ATP -> 4-Methyl-5-(2-phosphoethyl)-thiazole + ADP + H+ in the cytosol. Hydroxyethylthiazole kinase (EC 2.7.1.50), encoded by k141_64_129 or k141_69_79.
- 4-Amino-5-hydroxymethyl-2-methylpyrimidine + ATP -> 4-Amino-2-methyl-5-phosphomethylpyrimidine + ADP + H+ in the cytosol. Hydroxymethylpyrimidine kinase (ATP) (EC 2.7.1.49), encoded by k141_53_165 or k141_53_170 or k141_64_130 or k141_79_97.
- Chorismate <-> Isochorismate in the cytosol. Isochorismate synthase (EC 5.4.4.2), encoded by k141_36_70 or k141_53_34.
- H2O + Isochorismate -> 2,3-Dihydro-2,3-dihydroxybenzoate + Pyruvate in the cytosol. Isochorismatase (EC 3.3.2.1), encoded by k141_36_72.
- ATP + Lipoate + H+ -> Lipoyl-AMP + Diphosphate in the cytosol. Lipoate-ATP adenylate transferase (EC 2.7.7.63, 6.3.1.20), encoded by k141_62_131.
- Lipoyl-AMP -> AMP + Lipoate (protein bound) in the cytosol. Lipoyl-adenylate protein ligase, encoded by k141_62_131.
- 3-Methyl-2-oxobutanoate + H2O + 5,10-Methylenetetrahydrofolate -> 2-Dehydropantoate + 5,6,7,8-Tetrahydrofolate in the cytosol. 3-methyl-2-oxobutanoate hydroxymethyltransferase (EC 2.1.2.11), encoded by k141_119_24.
- 2-Dehydropantoate + H+ + NADPH -> NADP+ + (R)-Pantoate in the cytosol. 2-dehydropantoate 2-reductase (EC 1.1.1.169), encoded by k141_122_10 or k141_69_78.
- H2O + NAD+ -> AMP + 2 H+ + NMN in the cytosol. NAD diphosphatase (EC 3.6.1.22, 3.6.1.9), encoded by k141_129_11 or k141_53_163.
- ATP + H+ + NMN -> NAD+ + Diphosphate in the cytosol. Nicotinamide-nucleotide adenylyltransferase (EC 2.7.7.1, 2.7.7.18), encoded by k141_36_114 or k141_62_127.
- H2O + NMN -> Ammonium + Nicotinate D-ribonucleotide in the cytosol. Nicotinamide-nucleotide amidase (EC 3.5.1.42), encoded by k141_68_278.
- H2O + NMN -> H+ + Nicotinamide + Alpha-D-Ribose 5-phosphate in the cytosol. NMN nucleosidase (EC 3.2.2.14), encoded by k141_36_124.
- H2O + Nicotinamide -> Nicotinate + Ammonium in the cytosol. Nicotinamidase (EC 3.5.1.19), encoded by k141_122_73 or k141_79_269.
- ATP + H2O + Nicotinate + 5-Phospho-alpha-D-ribose 1-diphosphate -> ADP + Nicotinate D-ribonucleotide + Phosphate + Diphosphate in the cytosol. Nicotinic acid mononucleotide pyrophosphorylase (EC 6.3.4.21), encoded by k141_76_670.
- ATP + NAD+ -> ADP + H+ + NADP+ in the cytosol. NAD kinase (EC 2.7.1.23), encoded by k141_68_321.
- H2O + NAD+ -> ADPribose + H+ + Nicotinamide in the cytosol. NAD nucleosidase (EC 3.2.2.5, 3.2.2.6, 3.5.1.-), no gene assigned.
- ATP + Deamino-NAD+ + Ammonium -> AMP + H+ + NAD+ + Diphosphate in the cytosol. NAD synthase (nh3) (EC 6.3.1.5, 6.3.5.1), encoded by k141_79_241.
- H2O + NMN -> Phosphate + N Ribosylnicotinamide in the extracellular space. Nmn hydrolysis (EC 3.1.3.-, 3.1.3.5), encoded by k141_68_215.
- ATP + Pyridoxamine -> ADP + H+ + Pyridoxamine 5'-phosphate in the cytosol. Pyridoxamine kinase (EC 2.7.1.35), encoded by k141_53_170 or k141_79_97.
- ATP + N Ribosylnicotinamide -> ADP + H+ + NMN in the cytosol. Ribosylnicotinamide kinase (EC 2.7.1.22), encoded by k141_62_127.
- H+ + L-Threonine O-3-phosphate -> D-1-Aminopropan-2-ol O-phosphate + CO2 in the cytosol. L threonine phosphate decarboxylase (EC 4.1.1.81), encoded by k141_64_204.
- ATP + Thiamin -> ADP + H+ + Thiamin monophosphate in the cytosol. Thiamine kinase (EC 2.7.1.89), encoded by k141_76_464.
- S-Adenosyl-L-methionine + NADPH + L-Tyrosine -> P-Cresol + 5'-Deoxyadenosine + Dehydroglycine + H+ + L-Methionine + NADP+ in the cytosol. Tyrosine lyase (EC 4.1.99.19), encoded by k141_129_17.
- FADH2 + 2 Iron (Fe3+) -> FAD + 2 Fe2+ + 2 H+ in the cytosol. Fe(III) reduction, encoded by k141_122_93.
- [3Fe-4S] damaged iron-sulfur cluster + Fe2+ -> [4Fe-4S] iron-sulfur cluster in the cytosol. Iron-sulfur cluster repair, encoded by k141_117_38.
- 2 [4Fe-4S] iron-sulfur cluster + 2 H+ + 2 Nitric oxide -> 2 [3Fe-4S] damaged iron-sulfur cluster + 2 Iron (Fe3+) + H2O + Nitrous oxide in the cytosol. Iron-sulfur cluster damage (nitrous oxide, spontaneous), spontaneous (no gene).

Genes: k141_69_57, k141_76_436, k141_52_110, k141_62_113, k141_62_112, k141_119_53, k141_20_161, k141_70_111, k141_76_473, k141_76_474, k141_79_307, k141_131_29, k141_76_464, k141_53_279, k141_76_735, k141_76_830, k141_122_84, k141_129_13, k141_28_78, k141_65_46, k141_76_828, k141_69_89, k141_119_20, k141_25_1, k141_53_302, k141_76_829, k141_76_290, k141_76_150, k141_53_199, k141_53_185, k141_68_14, k141_52_12, k141_76_141, k141_94_58, k141_76_826, k141_79_53, k141_36_73, k141_76_477, k141_36_71, k141_53_177, k141_62_68, k141_68_123, k141_79_66, k141_94_175, k141_53_80, k141_70_110, k141_52_76, k141_53_76, k141_53_31, k141_36_206, k141_79_145, k141_52_94, k141_94_69, k141_69_82, k141_94_185, k141_62_88, k141_76_690, k141_122_53, k141_55_7, k141_68_120, k141_69_119, k141_69_17, k141_62_14, k141_79_260, k141_62_11, k141_122_10, k141_69_78, k141_119_65, k141_69_83, k141_28_25, k141_68_46, k141_79_280, k141_36_59, k141_122_93, k141_68_216, k141_68_217, k141_69_136, k141_53_180, k141_69_29, k141_76_543, k141_117_38, k141_69_195, k141_62_92, k141_52_70, k141_76_607, k141_119_48, k141_28_109, k141_68_192, k141_68_194, k141_68_285, k141_76_288, k141_36_153, k141_53_155, k141_119_66, k141_20_26, k141_28_71, k141_52_109, k141_79_114, k141_20_83, k141_68_22, k141_119_32, k141_64_80, k141_122_13, k141_53_232, k141_69_75, k141_64_129, k141_69_79, k141_122_36, k141_53_165, k141_53_170, k141_64_130, k141_79_97, k141_36_70, k141_53_34, k141_36_72, k141_28_66, k141_68_79, k141_62_131, k141_53_249, k141_68_228, k141_68_227, k141_119_24, k141_129_11, k141_53_163, k141_68_321, k141_79_241, k141_76_670, k141_36_114, k141_62_127, k141_68_278, k141_36_124, k141_68_215, k141_122_73, k141_79_269, k141_62_6, k141_62_80, k141_76_694, k141_122_92, k141_122_86, k141_68_63, k141_53_33, k141_119_23, k141_79_99, k141_36_151, k141_53_292, k141_62_62, k141_76_838, k141_53_85, k141_68_57, k141_122_44, k141_69_88, k141_70_141, k141_76_761, k141_116_2, k141_69_130, k141_28_99, k141_122_99, k141_76_286, k141_28_94, k141_122_58, k141_36_139, k141_76_854, k141_79_123, k141_36_63, k141_64_79, k141_69_137, k141_53_32, k141_20_153, k141_53_29, k141_62_79, k141_53_30, k141_68_15, k141_64_204, k141_129_17, k141_53_264, k141_69_86, k141_76_779, k141_79_139, k141_129_15, k141_69_80, k141_129_18, k141_129_16, k141_129_14, k141_122_34, k141_122_35, k141_129_10